# 2-Oxocarboxylic acid metabolism - Prochlorococcus marinus MIT 9211
KEGG pathway pmj01210
Organism: Prochlorococcus marinus MIT 9211 (Prokaryotes > Bacteria > Cyanobacteriota > Prochlorococcus)
Genes are placed on KEGG's reference pathway by orthology. The organism may not use every step.
Class: Pathway map

2-Oxocarboxylic acids, also called 2-oxo acids and alpha-keto acids, are the most elementary set of metabolites that includes pyruvate (2-oxopropanoate), 2-oxobutanoate, oxaloacetate (2-oxosuccinate) and 2-oxoglutarate. This diagram illustrates the architecture of chain extension and modification reaction modules for 2-oxocarboxylic acids. The chain extension module RM001 is a tricarboxylic pathway where acetyl-CoA derived carbon is used to extend the chain length by one. The chain modification modules RM002 (including RM032) and RM033, together with a reductive amination step (RC00006 or RC00036), generate basic and branched-chain amino acids, respectively. The modification module RM030 is used in the biosynthesis of glucosinolates, a class of plant secondary metabolites, for conversion to oxime followed by addition of thio-glucose moiety. Furthermore, the chain extension from 2-oxoadipate to 2-oxosuberate is followed by coenzyme B biosynthesis in methonogenic archaea.

Valine/isoleucine biosynthesis, pyruvate => valine / 2-oxobutanoate => isoleucine (module M00019, complete in this genome)
Step 1: Pyruvate => (S)-2-Acetolactate. (S)-2-Acetolactate + CO2 <=> 2 Pyruvate (R00226, EC 2.2.1.6). Catalysed by acetolactate synthase I/II/III large subunit: ilvB (P9211_05291); acetolactate synthase I/III small subunit: ilvN (P9211_12301).
Step 2: (S)-2-Acetolactate <=> 3-Hydroxy-3-methyl-2-oxobutanoic acid (R05071, EC 1.1.1.86). Catalysed by ketol-acid reductoisomerase: ilvC (P9211_13631).
Step 3: 3-Hydroxy-3-methyl-2-oxobutanoic acid => (R)-2,3-Dihydroxy-3-methylbutanoate. (R)-2,3-Dihydroxy-3-methylbutanoate + NADP+ <=> 3-Hydroxy-3-methyl-2-oxobutanoic acid + NADPH + H+ (R04440, EC 1.1.1.86). Catalysed by ketol-acid reductoisomerase: ilvC.
  Alternative to steps 2-3: (S)-2-Acetolactate => (R)-2,3-Dihydroxy-3-methylbutanoate. (R)-2,3-Dihydroxy-3-methylbutanoate + NADP+ <=> (S)-2-Acetolactate + NADPH + H+ (R04439, EC 1.1.1.86). Catalysed by ketol-acid reductoisomerase: ilvC.
Step 4: (R)-2,3-Dihydroxy-3-methylbutanoate => 3-Methyl-2-oxobutanoic acid. (R)-2,3-Dihydroxy-3-methylbutanoate <=> 3-Methyl-2-oxobutanoic acid + H2O (R04441, EC 4.2.1.9). Catalysed by dihydroxy-acid dehydratase: ilvD (P9211_09881).
Step 5: 3-Methyl-2-oxobutanoic acid <=> L-Valine. L-Valine + 2-Oxoglutarate <=> 3-Methyl-2-oxobutanoic acid + L-Glutamate (R01214, EC 2.6.1.42). Catalysed by branched-chain amino acid aminotransferase: ilvE (P9211_08861), P9211_18261.
Step 6: New starting compound: 2-Oxobutanoate => (S)-2-Aceto-2-hydroxybutanoate. Pyruvate + 2-Oxobutanoate <=> (S)-2-Aceto-2-hydroxybutanoate + CO2 (R08648, EC 2.2.1.6). Catalysed by acetolactate synthase I/II/III large subunit: ilvB; acetolactate synthase I/III small subunit: ilvN.
Step 7: (S)-2-Aceto-2-hydroxybutanoate <=> (R)-3-Hydroxy-3-methyl-2-oxopentanoate (R05069, EC 1.1.1.86). Catalysed by ketol-acid reductoisomerase: ilvC.
Step 8: (R)-3-Hydroxy-3-methyl-2-oxopentanoate => (R)-2,3-Dihydroxy-3-methylpentanoate. (R)-2,3-Dihydroxy-3-methylpentanoate + NADP+ <=> (R)-3-Hydroxy-3-methyl-2-oxopentanoate + NADPH + H+ (R05068, EC 1.1.1.86). Catalysed by ketol-acid reductoisomerase: ilvC.
Step 9: (R)-2,3-Dihydroxy-3-methylpentanoate => (S)-3-Methyl-2-oxopentanoic acid. (R)-2,3-Dihydroxy-3-methylpentanoate <=> (S)-3-Methyl-2-oxopentanoic acid + H2O (R05070, EC 4.2.1.9). Catalysed by dihydroxy-acid dehydratase: ilvD.
Step 10: (S)-3-Methyl-2-oxopentanoic acid <=> L-Isoleucine. L-Isoleucine + 2-Oxoglutarate <=> (S)-3-Methyl-2-oxopentanoic acid + L-Glutamate (R02199, EC 2.6.1.42). Catalysed by branched-chain amino acid aminotransferase: ilvE, P9211_18261.

Citrate cycle, first carbon oxidation, oxaloacetate => 2-oxoglutarate (module M00010, complete in this genome)
Step 1: Oxaloacetate + Acetyl-CoA => Citrate. Citrate + CoA <=> Acetyl-CoA + H2O + Oxaloacetate (R00351, EC 2.3.3.1, 2.3.3.5). Catalysed by citrate synthase: gltA (P9211_01781).
Step 2: Citrate => Isocitrate. Citrate <=> cis-Aconitate + H2O (R01325, EC 4.2.1.3). Catalysed by aconitate hydratase 2 / 2-methylisocitrate dehydratase: acnB (P9211_18341). Then: Isocitrate <=> cis-Aconitate + H2O (R01900, EC 4.2.1.3). Catalysed by aconitate hydratase 2 / 2-methylisocitrate dehydratase: acnB. Alternatively: Citrate <=> Isocitrate (R01324, EC 4.2.1.3). Catalysed by aconitate hydratase 2 / 2-methylisocitrate dehydratase: acnB.
Step 3: Isocitrate => 2-Oxoglutarate. Isocitrate + NADP+ <=> Oxalosuccinate + NADPH + H+ (R01899, EC 1.1.1.42). Catalysed by isocitrate dehydrogenase: icd (P9211_17171). Then: Oxalosuccinate <=> 2-Oxoglutarate + CO2 (R00268, EC 1.1.1.42). Catalysed by isocitrate dehydrogenase: icd. Alternatively: Isocitrate + NADP+ <=> 2-Oxoglutarate + CO2 + NADPH + H+ (R00267, EC 1.1.1.42). Catalysed by isocitrate dehydrogenase: icd.

Ornithine biosynthesis, glutamate => ornithine (module M00028, complete in this genome)
Step 1: L-Glutamate => N-Acetyl-L-glutamate. Acetyl-CoA + L-Glutamate <=> CoA + N-Acetyl-L-glutamate (R00259, EC 2.3.1.1). Catalysed by glutamate N-acetyltransferase / amino-acid N-acetyltransferase: argJ (P9211_00571).
Step 2: N-Acetyl-L-glutamate => N-Acetyl-L-glutamate 5-phosphate. ATP + N-Acetyl-L-glutamate <=> ADP + N-Acetyl-L-glutamate 5-phosphate (R02649, EC 2.7.2.8). Catalysed by acetylglutamate kinase: argB (P9211_04991).
Step 3: N-Acetyl-L-glutamate 5-phosphate => N-Acetyl-L-glutamate 5-semialdehyde. N-Acetyl-L-glutamate 5-semialdehyde + Orthophosphate + NADP+ <=> N-Acetyl-L-glutamate 5-phosphate + NADPH + H+ (R03443, EC 1.2.1.38). Catalysed by N-acetyl-gamma-glutamyl-phosphate reductase: argC (P9211_08721).
Step 4: N-Acetyl-L-glutamate 5-semialdehyde => N-Acetylornithine. N-Acetylornithine + 2-Oxoglutarate <=> N-Acetyl-L-glutamate 5-semialdehyde + L-Glutamate (R02283, EC 2.6.1.11). Catalysed by acetylornithine/N-succinyldiaminopimelate aminotransferase: argD (P9211_13491).
Step 5: N-Acetylornithine => L-Ornithine. N-Acetylornithine + L-Glutamate <=> L-Ornithine + N-Acetyl-L-glutamate (R02282, EC 2.3.1.35). Catalysed by glutamate N-acetyltransferase / amino-acid N-acetyltransferase: argJ.

Leucine biosynthesis, 2-oxoisovalerate => 2-oxoisocaproate (module M00432, complete in this genome)
Step 1: 3-Methyl-2-oxobutanoic acid + Acetyl-CoA => alpha-Isopropylmalate. alpha-Isopropylmalate + CoA <=> Acetyl-CoA + 3-Methyl-2-oxobutanoic acid + H2O (R01213, EC 2.3.3.13). Catalysed by 2-isopropylmalate synthase: leuA (P9211_11241).
Step 2: alpha-Isopropylmalate => (2R,3S)-3-Isopropylmalate. alpha-Isopropylmalate <=> 2-Isopropylmaleate + H2O (R03968, EC 4.2.1.33). Catalysed by 3-isopropylmalate/(R)-2-methylmalate dehydratase large subunit: leuC (P9211_02821); 3-isopropylmalate/(R)-2-methylmalate dehydratase small subunit: leuD (P9211_02811). Then: (2R,3S)-3-Isopropylmalate <=> 2-Isopropylmaleate + H2O (R04001, EC 4.2.1.33). Catalysed by 3-isopropylmalate/(R)-2-methylmalate dehydratase large subunit: leuC; 3-isopropylmalate/(R)-2-methylmalate dehydratase small subunit: leuD.
Step 3: (2R,3S)-3-Isopropylmalate => 4-Methyl-2-oxopentanoate. (2R,3S)-3-Isopropylmalate + NAD+ <=> (2S)-2-Isopropyl-3-oxosuccinate + NADH + H+ (R04426, EC 1.1.1.85). Catalysed by 3-isopropylmalate dehydrogenase: leuB (P9211_09751). Then: 4-Methyl-2-oxopentanoate + CO2 <=> (2S)-2-Isopropyl-3-oxosuccinate (R01652). Non-enzymatic.

Isoleucine biosynthesis, pyruvate => 2-oxobutanoate (module M00535, partly present)
Step 1: Pyruvate => (R)-2-Methylmalate. Reaction R07399. No gene is listed for this step.
Step 2: (R)-2-Methylmalate => 2-Methylmaleate. (R)-2-Methylmalate <=> 2-Methylmaleate + H2O (R03896, EC 4.2.1.35). Catalysed by 3-isopropylmalate/(R)-2-methylmalate dehydratase large subunit: leuC; 3-isopropylmalate/(R)-2-methylmalate dehydratase small subunit: leuD.
Step 3: 2-Methylmaleate => D-erythro-3-Methylmalate. 2-Methylmaleate + H2O <=> D-erythro-3-Methylmalate (R03898, EC 4.2.1.35). Catalysed by 3-isopropylmalate/(R)-2-methylmalate dehydratase large subunit: leuC; 3-isopropylmalate/(R)-2-methylmalate dehydratase small subunit: leuD.
Step 4: D-erythro-3-Methylmalate => 2-Oxobutanoate. 2-Oxobutanoate + CO2 + NADH + H+ <=> D-erythro-3-Methylmalate + NAD+ (R00994, EC 1.1.1.85). Catalysed by 3-isopropylmalate dehydrogenase: leuB.

Further reactions
  L-Aspartate => 4-Phospho-L-aspartate. ATP + L-Aspartate <=> ADP + 4-Phospho-L-aspartate (R00480, EC 2.7.2.4). Catalysed by aspartate kinase: lysC (P9211_17741).
  4-Phospho-L-aspartate => L-Aspartate 4-semialdehyde. L-Aspartate 4-semialdehyde + Orthophosphate + NADP+ <=> 4-Phospho-L-aspartate + NADPH + H+ (R02291, EC 1.2.1.11). Catalysed by aspartate-semialdehyde dehydrogenase: asd (P9211_17801).
  Links 2-Oxoglutarate + L-Phenylalanine and L-Glutamate + Phenylpyruvate. L-Phenylalanine + 2-Oxoglutarate <=> Phenylpyruvate + L-Glutamate (R00694, EC 2.6.1.1). Catalysed by aspartate aminotransferase: aspC (P9211_07871).
  Links 2-Oxoglutarate + L-Tyrosine and L-Glutamate + 3-(4-Hydroxyphenyl)pyruvate. L-Tyrosine + 2-Oxoglutarate <=> 3-(4-Hydroxyphenyl)pyruvate + L-Glutamate (R00734, EC 2.6.1.1). Catalysed by aspartate aminotransferase: aspC.
  2-Oxoglutarate => Succinyl-CoA. 2-Oxoglutarate + CoA + NAD+ <=> Succinyl-CoA + CO2 + NADH + H+ (R08549, EC 1.2.1.105). Catalysed by dihydrolipoyl dehydrogenase: lpd (P9211_13451).
  2-Oxoadipate => Glutaryl-CoA. 2-Oxoadipate + CoA + NAD+ <=> Glutaryl-CoA + CO2 + NADH + H+ (R01933, EC 1.2.1.-). Catalysed by dihydrolipoyl dehydrogenase: lpd.
  Pyruvate => Acetyl-CoA. Pyruvate + CoA + NAD+ <=> Acetyl-CoA + CO2 + NADH + H+ (R00209, EC 1.2.1.104). Catalysed by pyruvate dehydrogenase E1 component subunit alpha: acoA (P9211_13351); pyruvate dehydrogenase E1 component subunit beta: pdhB (P9211_07151); dihydrolipoyl dehydrogenase: lpd; pyruvate dehydrogenase E2 component (dihydrolipoyllysine-residue acetyltransferase): odhB (P9211_04031).
  3-Methyl-2-oxobutanoic acid => 2-Methylpropanoyl-CoA. 3-Methyl-2-oxobutanoic acid + CoA + NAD+ <=> 2-Methylpropanoyl-CoA + CO2 + NADH + H+ (R01210, EC 1.2.1.25). Catalysed by dihydrolipoyl dehydrogenase: lpd.
  2-Oxobutanoate <=> (S)-2-Aminobutanoate. (S)-2-Aminobutanoate + 2-Oxoglutarate <=> 2-Oxobutanoate + L-Glutamate (R10991, EC 2.6.1.42). Catalysed by branched-chain amino acid aminotransferase: ilvE, P9211_18261.
  (S)-3-Methyl-2-oxopentanoic acid => (S)-2-Methylbutanoyl-CoA. (S)-3-Methyl-2-oxopentanoic acid + CoA + NAD+ <=> (S)-2-Methylbutanoyl-CoA + CO2 + NADH + H+ (R03171, EC 1.2.1.25). Catalysed by dihydrolipoyl dehydrogenase: lpd.
  Oxaloacetate <=> L-Aspartate. L-Aspartate + 2-Oxoglutarate <=> Oxaloacetate + L-Glutamate (R00355, EC 2.6.1.1). Catalysed by aspartate aminotransferase: aspC.
  alpha-Isopropylmalate => (2R,3S)-3-Isopropylmalate. (2R,3S)-3-Isopropylmalate <=> alpha-Isopropylmalate (R10170, EC 4.2.1.33). Catalysed by 3-isopropylmalate/(R)-2-methylmalate dehydratase large subunit: leuC; 3-isopropylmalate/(R)-2-methylmalate dehydratase small subunit: leuD.
  (2R,3S)-3-Isopropylmalate => 4-Methyl-2-oxopentanoate. (2R,3S)-3-Isopropylmalate + NAD+ <=> 4-Methyl-2-oxopentanoate + CO2 + NADH + H+ (R10052, EC 1.1.1.85). Catalysed by 3-isopropylmalate dehydrogenase: leuB.
  4-Methyl-2-oxopentanoate <=> L-Leucine. L-Leucine + 2-Oxoglutarate <=> 4-Methyl-2-oxopentanoate + L-Glutamate (R01090, EC 2.6.1.42). Catalysed by branched-chain amino acid aminotransferase: ilvE, P9211_18261.
  4-Methyl-2-oxopentanoate => 3-Methylbutanoyl-CoA. 4-Methyl-2-oxopentanoate + CoA + NAD+ <=> 3-Methylbutanoyl-CoA + CO2 + NADH + H+ (R01651, EC 1.2.1.25). Catalysed by dihydrolipoyl dehydrogenase: lpd.
  L-Alanine <=> Pyruvate. L-Alanine + Glyoxylate <=> Pyruvate + Glycine (R00369, EC 2.6.1.44). Catalysed by alanine-glyoxylate transaminase / serine-glyoxylate transaminase / serine-pyruvate transaminase: spt (P9211_10251).
  2-(2'-Methylthio)ethylmalic acid <=> 3-(2'-Methylthio)ethylmalic acid (R08620, EC 4.2.1.170). Catalysed by 3-isopropylmalate/(R)-2-methylmalate dehydratase large subunit: leuC.
  Links 2-Oxo-5-methylthiopentanoic acid and Homomethionine. 2-Oxo-5-methylthiopentanoic acid + L-Amino acid <=> Homomethionine + 2-Oxo acid (R08622, EC 2.6.1.-). Catalysed by branched-chain amino acid aminotransferase: ilvE, P9211_18261.
  2-(3'-Methylthio)propylmalic acid <=> 3-(3'-Methylthio)propylmalic acid (R08624, EC 4.2.1.170). Catalysed by 3-isopropylmalate/(R)-2-methylmalate dehydratase large subunit: leuC.
  Links 2-Oxo-6-methylthiohexanoic acid and Dihomomethionine. 2-Oxo-6-methylthiohexanoic acid + L-Amino acid <=> Dihomomethionine + 2-Oxo acid (R08626, EC 2.6.1.-). Catalysed by branched-chain amino acid aminotransferase: ilvE, P9211_18261.
  2-(4'-Methylthio)butylmalic acid <=> 3-(4'-Methylthio)butylmalic acid (R08628, EC 4.2.1.170). Catalysed by 3-isopropylmalate/(R)-2-methylmalate dehydratase large subunit: leuC.
  2-(5'-Methylthio)pentylmalic acid <=> 3-(5'-Methylthio)pentylmalic acid (R08634, EC 4.2.1.170). Catalysed by 3-isopropylmalate/(R)-2-methylmalate dehydratase large subunit: leuC.
  2-(6'-Methylthio)hexylmalic acid <=> 3-(6'-Methylthio)hexylmalic acid (R08641, EC 4.2.1.170). Catalysed by 3-isopropylmalate/(R)-2-methylmalate dehydratase large subunit: leuC.
  2-(7'-Methylthio)heptylmalic acid <=> 3-(7'-Methylthio)heptylmalic acid (R08645, EC 4.2.1.170). Catalysed by 3-isopropylmalate/(R)-2-methylmalate dehydratase large subunit: leuC.

Modules complete in this genome
  Valine/isoleucine biosynthesis, pyruvate => valine / 2-oxobutanoate => isoleucine (M00019)
  Ornithine biosynthesis, glutamate => ornithine (M00028)
  Citrate cycle, first carbon oxidation, oxaloacetate => 2-oxoglutarate (M00010)
  Leucine biosynthesis, 2-oxoisovalerate => 2-oxoisocaproate (M00432)
  Pyruvate oxidation, pyruvate => acetyl-CoA (M00307)
